Glycine, serine and threonine metabolism in Latilactobacillus curvatus
Subsystem of Lactobacillus curvatus strain FBA2 (Tjmoutinho/Lactobacillus), a genome-scale metabolic model of Latilactobacillus curvatus. It holds 8 reactions and 10 genes.
The model file names no subsystems; reactions are grouped by the subsystem or pathway that their identifiers have in BiGG, VMH, KEGG or MetaCyc, so a group may be only a fragment of its pathway.

1. L-threonine ammonia-lyase (2-oxobutanoate-forming) (rxn00737_c), EC 4.3.1.19
   L-Threonine → NH3 + 2-Oxobutyrate  (cytosol)
   Genes: 28038_._19_._peg_._598 or 28038_._19_._peg_._599

2. rxn12191 (rxn12191_c), EC 1.1.1.-, 1.1.1.1
   NADP + Choline ⇌ NADPH + H+ + Betaine aldehyde  (cytosol)
   Genes: 28038_._19_._peg_._1020 or 28038_._19_._peg_._423 or 28038_._19_._peg_._584

3. choline dehydrogenase (rxn10770_c), EC 1.1.1.1
   NAD + Choline ⇌ NADH + H+ + Betaine aldehyde  (cytosol)
   Genes: 28038_._19_._peg_._1020 or 28038_._19_._peg_._423 or 28038_._19_._peg_._584

4. 3-Phospho-D-glycerate:NAD+ 2-oxidoreductase (rxn01101_c), EC 1.1.1.95
   NAD + 3-Phosphoglycerate ⇌ NADH + H+ + 3-Phosphonooxypyruvate  (cytosol)
   Genes: 28038_._19_._peg_._1022

5. S-Adenosyl-L-methionine:glycine N-methyltransferase (rxn00270_c), EC 2.1.1.156, 2.1.1.162, 2.1.1.20
   S-Adenosyl-homocysteine + H+ + Sarcosine → S-Adenosyl-L-methionine + Glycine  (cytosol)

6. 5,10-Methylenetetrahydrofolate:glycine hydroxymethyltransferase (rxn00692_c), EC 2.1.2.1
   H2O + Glycine + 5-10-Methylenetetrahydrofolate ⇌ L-Serine + Tetrahydrofolate  (cytosol)
   Genes: 28038_._19_._peg_._1184

7. L-serine ammonia-lyase (rxn00165_c), EC 4.2.1.13, 4.3.1.17, 4.3.1.19
   L-Serine → NH3 + Pyruvate  (cytosol)
   Genes: 28038_._19_._peg_._1774 and 28038_._19_._peg_._1775

8. S-aminomethyldihydrolipoylprotein:(6S)-tetrahydrofolate aminomethyltransferase (ammonia-forming) (rxn06600_c), EC 2.1.2.10
   Tetrahydrofolate + S-Aminomethyldihydrolipoylprotein → NH3 + 5-10-Methylenetetrahydrofolate + Dihydrolipolprotein  (cytosol)
   Genes: 28038_._19_._peg_._685

Genes: 28038_._19_._peg_._1774, 28038_._19_._peg_._1775, 28038_._19_._peg_._1184, 28038_._19_._peg_._598, 28038_._19_._peg_._599, 28038_._19_._peg_._1020, 28038_._19_._peg_._423, 28038_._19_._peg_._584, 28038_._19_._peg_._1022, 28038_._19_._peg_._685